Model Exported from COBRA Toolbox (emilpaulitz/PCM): MetaCyc:Inorganic Nitrogen Assimilation
Organism: an organism or community that the file does not name
5 reactions and 4 genes.

reaction | equation | compartment | EC | gene rule | PMID
Gln synthetase | Adenosine 5-triphosphate + Glutamate + Ammonia + 1.55063 prot_G01522 → Adenosine 5-diphosphate + Orthophosphate + Glutamine + H+, proton | chloroplast | 6.3.1.2 | ATAre_6_5G35690 | -
L-glutamate:ferredoxin oxidoreductase (transaminating) | alpha-Ketoglutarate, 2-Oxoglutarate + Glutamine + 2 H+, proton + 2 Reduced ferredoxin + 0.30047 prot_G00590 → 2 Glutamate + 2 Oxidized ferredoxin | chloroplast | 1.4.7.1 | ATAre_6_2G39970 | -
L-glutamate:ferredoxin oxidoreductase (transaminating) | alpha-Ketoglutarate, 2-Oxoglutarate + Glutamine + 2 H+, proton + 2 Reduced ferredoxin + 0.298901 prot_G01358 → 2 Glutamate + 2 Oxidized ferredoxin | chloroplast | 1.4.7.1 | ATAre_6_5G13010 | -
L-glutamate:ferredoxin oxidoreductase (transaminating) | alpha-Ketoglutarate, 2-Oxoglutarate + Glutamine + 2 H+, proton + 2 Reduced ferredoxin + 0.409446 prot_G01395 → 2 Glutamate + 2 Oxidized ferredoxin | chloroplast | 1.4.7.1 | ATAre_6_5G51700 | -
L-glutamate:NAD+ oxidoreductase (transaminating) | Nicotinamide adenine dinucleotide - reduced + alpha-Ketoglutarate, 2-Oxoglutarate + Glutamine + H+, proton + 0.801345 prot_G01395 → 2 Glutamate + Nicotinamide adenine dinucleotide | chloroplast | 1.4.1.14 | ATAre_6_5G51700 | -

Genes: ATAre_6_5G35690, ATAre_6_2G39970, ATAre_6_5G13010, ATAre_6_5G51700